Pathway: Glycolysis / Gluconeogenesis - Salmonella enterica subsp. enterica serovar Paratyphi B
KEGG pathway spq00010
Organism: Salmonella enterica subsp. enterica serovar Paratyphi B (Prokaryotes > Bacteria > Enterobacteria > Salmonella)
The steps and any description are KEGG's general ones. This genome's genes are matched to them by orthology.
Class: Metabolism > Carbohydrate metabolism

Glycolysis (Embden-Meyerhof pathway), glucose => pyruvate (module M00001, complete in this genome)
1. alpha-D-Glucose => alpha-D-Glucose 6-phosphate. ATP + alpha-D-Glucose <=> ADP + alpha-D-Glucose 6-phosphate (R01786, EC 2.7.1.2). Catalysed by glucokinase: SPAB_00557.
2. alpha-D-Glucose 6-phosphate <=> D-Fructose 6-phosphate (R13199, EC 5.3.1.9). Catalysed by glucose-6-phosphate isomerase: SPAB_05200.
3. D-Fructose 6-phosphate => D-Fructose 1,6-bisphosphate. ATP + D-Fructose 6-phosphate <=> ADP + D-Fructose 1,6-bisphosphate (R00756, EC 2.7.1.11). Catalysed by 6-phosphofructokinase 1: SPAB_05034; 6-phosphofructokinase 2: SPAB_02014.
4. D-Fructose 1,6-bisphosphate <=> Glycerone phosphate + D-Glyceraldehyde 3-phosphate (R01068, EC 4.1.2.13). Catalysed by fructose-bisphosphate aldolase, class II: SPAB_03826; fructose-bisphosphate aldolase, class I: SPAB_00882.
5. Glycerone phosphate <=> D-Glyceraldehyde 3-phosphate. D-Glyceraldehyde 3-phosphate <=> Glycerone phosphate (R01015, EC 5.3.1.1). Catalysed by triosephosphate isomerase (TIM): SPAB_05055.
6. D-Glyceraldehyde 3-phosphate <=> 3-Phospho-D-glyceroyl phosphate. D-Glyceraldehyde 3-phosphate + Orthophosphate + NAD+ <=> 3-Phospho-D-glyceroyl phosphate + NADH + H+ (R01061, EC 1.2.1.12). Catalysed by glyceraldehyde 3-phosphate dehydrogenase (phosphorylating): SPAB_02056.
7. 3-Phospho-D-glyceroyl phosphate <=> 3-Phospho-D-glycerate. ATP + 3-Phospho-D-glycerate <=> ADP + 3-Phospho-D-glyceroyl phosphate (R01512, EC 2.7.2.3). Catalysed by phosphoglycerate kinase: SPAB_03827.
8. 3-Phospho-D-glycerate <=> 2-Phospho-D-glycerate. 2-Phospho-D-glycerate <=> 3-Phospho-D-glycerate (R01518, EC 5.4.2.11, 5.4.2.12). Catalysed by 2,3-bisphosphoglycerate-dependent phosphoglycerate mutase: SPAB_02750; 2,3-bisphosphoglycerate-independent phosphoglycerate mutase: SPAB_04601; 2,3-bisphosphoglycerate-dependent phosphoglycerate mutase: SPAB_05763.
9. 2-Phospho-D-glycerate <=> Phosphoenolpyruvate. 2-Phospho-D-glycerate <=> Phosphoenolpyruvate + H2O (R00658, EC 4.2.1.11). Catalysed by enolase 1/2/3: SPAB_03665.
10. Phosphoenolpyruvate => Pyruvate. ATP + Pyruvate <=> ADP + Phosphoenolpyruvate (R00200, EC 2.7.1.40). Catalysed by pyruvate kinase: SPAB_01278, SPAB_01951.

Gluconeogenesis, oxaloacetate => fructose-6P (module M00003, complete in this genome)
1. Oxaloacetate => Phosphoenolpyruvate. ATP + Oxaloacetate <=> ADP + Phosphoenolpyruvate + CO2 (R00341, EC 4.1.1.49). Catalysed by phosphoenolpyruvate carboxykinase (ATP): SPAB_04356.
2. Phosphoenolpyruvate <=> 2-Phospho-D-glycerate. Reaction R00658 (SPAB_03665), as in step 9 of module M00001.
3. 2-Phospho-D-glycerate <=> 3-Phospho-D-glycerate. Reaction R01518 (SPAB_02750, SPAB_04601, SPAB_05763), as in step 8 of module M00001.
4. 3-Phospho-D-glycerate <=> 3-Phospho-D-glyceroyl phosphate. Reaction R01512 (SPAB_03827), as in step 7 of module M00001.
5. 3-Phospho-D-glyceroyl phosphate <=> D-Glyceraldehyde 3-phosphate. Reaction R01061 (SPAB_02056), as in step 6 of module M00001.
6. D-Glyceraldehyde 3-phosphate <=> Glycerone phosphate. Reaction R01015 (SPAB_05055), as in step 5 of module M00001.
7. Glycerone phosphate + D-Glyceraldehyde 3-phosphate <=> D-Fructose 1,6-bisphosphate. Reaction R01068 (SPAB_03826, SPAB_00882), as in step 4 of module M00001.
8. D-Fructose 1,6-bisphosphate => D-Fructose 6-phosphate. D-Fructose 1,6-bisphosphate + H2O <=> D-Fructose 6-phosphate + Orthophosphate (R00762, EC 3.1.3.11). Catalysed by fructose-1,6-bisphosphatase II: SPAB_05060; fructose-1,6-bisphosphatase I: SPAB_05556.

Pyruvate oxidation, pyruvate => acetyl-CoA (module M00307, complete in this genome)
1. Pyruvate + Thiamin diphosphate => 2-(alpha-Hydroxyethyl)thiamine diphosphate. Pyruvate + Thiamin diphosphate <=> 2-(alpha-Hydroxyethyl)thiamine diphosphate + CO2 (R00014, EC 1.2.4.1). Catalysed by pyruvate dehydrogenase E1 component: SPAB_00189.
2. 2-(alpha-Hydroxyethyl)thiamine diphosphate + Enzyme N6-(lipoyl)lysine <=> [Dihydrolipoyllysine-residue acetyltransferase] S-acetyldihydrolipoyllysine + Thiamin diphosphate (R03270, EC 1.2.4.1). Catalysed by pyruvate dehydrogenase E1 component: SPAB_00189.
3. [Dihydrolipoyllysine-residue acetyltransferase] S-acetyldihydrolipoyllysine <=> Acetyl-CoA + Enzyme N6-(dihydrolipoyl)lysine. Acetyl-CoA + Enzyme N6-(dihydrolipoyl)lysine <=> CoA + [Dihydrolipoyllysine-residue acetyltransferase] S-acetyldihydrolipoyllysine (R02569, EC 2.3.1.12). Catalysed by pyruvate dehydrogenase E2 component (dihydrolipoyllysine-residue acetyltransferase): SPAB_00190.
- Alternative to steps 1-3: Pyruvate => Acetyl-CoA. Pyruvate + CoA + NAD+ <=> Acetyl-CoA + CO2 + NADH + H+ (R00209, EC 1.2.1.104). Catalysed by pyruvate dehydrogenase E1 component: SPAB_00189; dihydrolipoyl dehydrogenase: SPAB_00192; pyruvate dehydrogenase E2 component (dihydrolipoyllysine-residue acetyltransferase): SPAB_00190. Alternatively: 2 Reduced ferredoxin + Acetyl-CoA + CO2 + 2 H+ <=> 2 Oxidized ferredoxin + Pyruvate + CoA (R01196, EC 1.2.7.1). Catalysed by pyruvate-ferredoxin/flavodoxin oxidoreductase: SPAB_01620. Alternatively: Pyruvate + CoA + Oxidized flavodoxin <=> Acetyl-CoA + CO2 + Reduced flavodoxin (R10866, EC 1.2.8.1). Catalysed by pyruvate-ferredoxin/flavodoxin oxidoreductase: SPAB_01620.
4. Enzyme N6-(dihydrolipoyl)lysine <=> Enzyme N6-(lipoyl)lysine. Enzyme N6-(dihydrolipoyl)lysine + NAD+ <=> Enzyme N6-(lipoyl)lysine + NADH + H+ (R07618, EC 1.8.1.4). Catalysed by dihydrolipoyl dehydrogenase: SPAB_00192.

Further reactions
- alpha-D-Glucose <=> beta-D-Glucose (R01602, EC 5.1.3.3). Catalysed by aldose 1-epimerase: SPAB_02748.
- beta-D-Glucose => beta-D-Glucose 6-phosphate. ATP + beta-D-Glucose <=> ADP + beta-D-Glucose 6-phosphate (R01600, EC 2.7.1.2). Catalysed by glucokinase: SPAB_00557.
- alpha-D-Glucose 6-phosphate <=> beta-D-Glucose 6-phosphate (R02739, EC 5.1.3.15, 5.3.1.9). Catalysed by glucose-6-phosphate 1-epimerase: SPAB_02057; glucose-6-phosphate isomerase: SPAB_05200.
- alpha-D-Glucose 6-phosphate <=> beta-D-Fructose 6-phosphate (R02740, EC 5.3.1.9). Catalysed by glucose-6-phosphate isomerase: SPAB_05200.
- Pyruvate <=> Phosphoenolpyruvate. ATP + Pyruvate + H2O <=> AMP + Phosphoenolpyruvate + Orthophosphate (R00199, EC 2.7.9.2). Catalysed by pyruvate, water dikinase: SPAB_01985.
- Acetate => Acetyl-CoA. ATP + Acetate + CoA <=> AMP + Diphosphate + Acetyl-CoA (R00235, EC 6.2.1.1). Catalysed by acetyl-CoA synthetase: SPAB_05270.
- Acetaldehyde <=> Acetate. Acetaldehyde + NADP+ + H2O <=> Acetate + NADPH + H+ (R00711, EC 1.2.1.-). Catalysed by aldehyde dehydrogenase: SPAB_04573.
- Ethanol <=> Acetaldehyde. Ethanol + NADP+ <=> Acetaldehyde + NADPH + H+ (R00746, EC 1.1.1.2). Catalysed by alcohol/geraniol dehydrogenase (NADP+): SPAB_05644.
- Ethanol <=> Acetaldehyde. Ethanol + NAD+ <=> Acetaldehyde + NADH + H+ (R00754, EC 1.1.1.1). Catalysed by alcohol dehydrogenase: SPAB_05010; S-(hydroxymethyl)glutathione dehydrogenase / alcohol dehydrogenase: SPAB_01652; alcohol dehydrogenase: SPAB_00492; acetaldehyde dehydrogenase / alcohol dehydrogenase: SPAB_01493, SPAB_02687; alcohol dehydrogenase, propanol-preferring: SPAB_01731.
- D-Glucose 1-phosphate => alpha-D-Glucose. D-Glucose 1-phosphate + H2O <=> alpha-D-Glucose + Orthophosphate (R00947, EC 3.1.3.10). Catalysed by glucose-1-phosphatase: SPAB_02432; glucose-1-phosphatase: SPAB_04986.
- D-Glucose 1-phosphate <=> alpha-D-Glucose 6-phosphate (R00959, EC 5.4.2.2). Catalysed by phosphoglucomutase: SPAB_02840.
- D-Glucose => alpha-D-Glucose 6-phosphate. Protein N(pi)-phospho-L-histidine + D-Glucose <=> Protein histidine + alpha-D-Glucose 6-phosphate (R02738, EC 2.7.1.199). Catalysed by sugar PTS system EIIA component: SPAB_00521; glucose PTS system EIICB or EIICBA component: SPAB_02319.
- Salicin => Salicin 6-phosphate. Protein N(pi)-phospho-L-histidine + Salicin <=> Protein histidine + Salicin 6-phosphate (R04394, EC 2.7.1.-). Catalysed by sugar PTS system EIIA component: SPAB_00521.
- Salicin 6-phosphate => beta-D-Glucose 6-phosphate. Salicin 6-phosphate + H2O <=> Salicyl alcohol + beta-D-Glucose 6-phosphate (R05134, EC 3.2.1.86). Catalysed by 6-phospho-beta-glucosidase: SPAB_02024; 6-phospho-beta-glucosidase: SPAB_03799, SPAB_04693.
- Arbutin => Arbutin 6-phosphate. Protein N(pi)-phospho-L-histidine + Arbutin <=> Protein histidine + Arbutin 6-phosphate (R05132, EC 2.7.1.-). Catalysed by sugar PTS system EIIA component: SPAB_00521.
- Arbutin 6-phosphate => beta-D-Glucose 6-phosphate. Arbutin 6-phosphate + H2O <=> Hydroquinone + beta-D-Glucose 6-phosphate (R05133, EC 3.2.1.86). Catalysed by 6-phospho-beta-glucosidase: SPAB_02024; 6-phospho-beta-glucosidase: SPAB_03799, SPAB_04693.

Modules complete in this genome
- Glycolysis, core module involving three-carbon compounds (M00002)
- Gluconeogenesis, oxaloacetate => fructose-6P (M00003)
- Glycolysis (Embden-Meyerhof pathway), glucose => pyruvate (M00001)
- Pyruvate oxidation, pyruvate => acetyl-CoA (M00307)
